# Caprolactam degradation - Escherichia coli BL21-Gold(DE3)pLysS AG
KEGG pathway ebd00930
Organism: Escherichia coli BL21-Gold(DE3)pLysS AG (Prokaryotes > Bacteria > Enterobacteria > Escherichia)
Genes are placed on KEGG's reference pathway by orthology. The organism may not use every step.
Class: Metabolism > Xenobiotics biodegradation and metabolism

[Reactions]
- 5-Carboxy-2-pentenoyl-CoA => (3S)-3-Hydroxyadipyl-CoA. 5-Carboxy-2-pentenoyl-CoA + H2O <=> (3S)-3-Hydroxyadipyl-CoA (R06942, EC 4.2.1.17). Catalysed by 3-hydroxyacyl-CoA dehydrogenase / enoyl-CoA hydratase / 3-hydroxybutyryl-CoA epimerase: ECBD_1319; 3-hydroxyacyl-CoA dehydrogenase / enoyl-CoA hydratase / 3-hydroxybutyryl-CoA epimerase / enoyl-CoA isomerase: ECBD_4179.
- (3S)-3-Hydroxyadipyl-CoA => 3-Oxoadipyl-CoA. (3S)-3-Hydroxyadipyl-CoA + NAD+ <=> 3-Oxoadipyl-CoA + NADH + H+ (R06941, EC 1.1.1.35). Catalysed by 3-hydroxyacyl-CoA dehydrogenase / enoyl-CoA hydratase / 3-hydroxybutyryl-CoA epimerase: ECBD_1319; 3-hydroxyacyl-CoA dehydrogenase / enoyl-CoA hydratase / 3-hydroxybutyryl-CoA epimerase / enoyl-CoA isomerase: ECBD_4179.
